Model Exported from COBRA Toolbox (pwendering/COMMIT): Reactions with no subsystem (part 1 of 10)
Organism: an organism or community that the file does not name
1913 reactions and 1352 genes.

- H2O + P-methylbenzaldehyde + NAD+ -> 2 H+ + NADH + P-toluate in the cytosol. MNXR95031_c, no gene assigned.
- H+ + NADH + P-toluate + O2 -> Cis-1,2-Dihydroxy-4-methylcyclohexa-3,5-diene-1-carboxylate + NAD+ in the cytosol. MNXR103333_c, encoded by Soil768D1|Soil768D1.peg.158.
- H+ + P-toluate + O2 + NADPH <-> Cis-1,2-Dihydroxy-4-methylcyclohexa-3,5-diene-1-carboxylate + NADP+ in the cytosol. MNXR139352_c, encoded by Soil768D1|Soil768D1.peg.1368.
- H2O + P-methylbenzaldehyde + NADP+ <-> H+ + P-toluate + NADPH in the cytosol. MNXR139350_c, encoded by Soil768D1|Soil768D1.peg.3797.
- FAD + Octanoyl-CoA (n-C8:0CoA) <-> FADH2 + Trans-Oct-2-enoyl-CoA in the cytosol. MNXR95304_c, encoded by Soil768D1|Soil768D1.peg.683 or Soil768D1|Soil768D1.peg.684.
- H+ + Octanoyl-CoA (n-C8:0CoA) + ETF-Oxidized <-> Trans-Oct-2-enoyl-CoA + ETF-Reduced in the cytosol. MNXR118568_c, encoded by Soil768D1|Soil768D1.peg.3786 or Soil768D1|Soil768D1.peg.838 or Soil768D1|Soil768D1.peg.2190 or Soil768D1|Soil768D1.peg.2785 or Soil768D1|Soil768D1.peg.423 or Soil768D1|Soil768D1.peg.3040.
- H+ + Butanoyl-CoA + ETF-Oxidized <-> Crotonoyl-CoA + ETF-Reduced in the cytosol. MNXR115742_c, encoded by Soil768D1|Soil768D1.peg.216.
- H+ + NADH + Crotonoyl-CoA -> Butanoyl-CoA + NAD+ in the cytosol. MNXR95305_c, encoded by Soil768D1|Soil768D1.peg.4815 or Soil768D1|Soil768D1.peg.683 or Soil768D1|Soil768D1.peg.684.
- Butanoyl-CoA <-> Isobutyryl-CoA in the cytosol. MNXR100777_c, encoded by Soil768D1|Soil768D1.peg.1916.
- O2 + 2 Isobutyryl-CoA -> 2 H2O + 2 2-Methylprop-2-enoyl-CoA in the cytosol. MNXR95362_c, encoded by Soil768D1|Soil768D1.peg.237 or Soil768D1|Soil768D1.peg.5721.
- H2O + 2-Methylprop-2-enoyl-CoA -> (S)-3-Hydroxyisobutyryl-CoA in the cytosol. MNXR138263_c, encoded by Soil768D1|Soil768D1.peg.2156 or Soil768D1|Soil768D1.peg.2189 or Soil768D1|Soil768D1.peg.3039 or Soil768D1|Soil768D1.peg.3399 or Soil768D1|Soil768D1.peg.3765 or Soil768D1|Soil768D1.peg.38 or Soil768D1|Soil768D1.peg.43 or Soil768D1|Soil768D1.peg.5355.
- H2O + (S)-3-Hydroxyisobutyryl-CoA -> H+ + CoA + 3-Hydroxy-2-methylpropanoate in the cytosol. MNXR137943_c, encoded by Soil768D1|Soil768D1.peg.3091 or Soil768D1|Soil768D1.peg.4211.
- 3-Hydroxy-2-methylpropanoate + NAD+ -> H+ + NADH + S Methylmalonate semialdehyde in the cytosol. MNXR100553_c, encoded by Soil768D1|Soil768D1.peg.4766.
- CoA + S Methylmalonate semialdehyde + NAD+ -> NADH + CO2 + Propanoyl-CoA in the cytosol. MNXR101667_c, encoded by Soil768D1|Soil768D1.peg.1744.
- CoA + NAD+ + Propanal <-> H+ + NADH + Propanoyl-CoA in the cytosol. MNXR101664_c, encoded by Soil768D1|Soil768D1.peg.2459.
- ATP + Bicarbonate + Propanoyl-CoA -> H+ + ADP + (S)-Methylmalonyl-CoA + Phosphate in the cytosol. MNXR103100_c, encoded by Soil768D1|Soil768D1.peg.1297.
- (R)-Methylmalonyl-CoA <-> (S)-Methylmalonyl-CoA in the cytosol. MNXR101657_c, encoded by Soil768D1|Soil768D1.peg.932.
- Pyruvate + (S)-Methylmalonyl-CoA <-> Oxaloacetate + Propanoyl-CoA in the cytosol. MNXR106756_c, encoded by Soil768D1|Soil768D1.peg.3968 or Soil768D1|Soil768D1.peg.4522.
- 2-Oxoglutarate + L-Aspartate <-> Oxaloacetate + L-Glutamate in the cytosol. MNXR96079_c, encoded by Soil768D1|Soil768D1.peg.421 or Soil768D1|Soil768D1.peg.4878.
- H2O + Acetyl-CoA + Oxaloacetate -> H+ + CoA + Citrate in the cytosol. MNXR96920_c, encoded by Soil768D1|Soil768D1.peg.2955 or Soil768D1|Soil768D1.peg.4492.
- Citrate <-> Isocitrate in the cytosol. MNXR95384_c, encoded by Soil768D1|Soil768D1.peg.2396 or Soil768D1|Soil768D1.peg.2525.
- NADP+ + Isocitrate <-> CO2 + 2-Oxoglutarate + NADPH in the cytosol. MNXR100781_c, encoded by Soil768D1|Soil768D1.peg.1419.
- H+ + 2-Oxoglutarate + Isochorismate -> CO2 + Pyruvate + 2-Succinyl-6-hydroxy-2,4-cyclohexadiene-1-carboxylate in the cytosol. MNXR94830_c, encoded by Soil768D1|Soil768D1.peg.2273.
- 2-Succinyl-6-hydroxy-2,4-cyclohexadiene-1-carboxylate -> O-Succinylbenzoate + H2O in the cytosol. MNXR104613_c, no gene assigned.
- CoA + O-Succinylbenzoate + ATP -> Diphosphate + O-Succinylbenzoyl-CoA + AMP in the cytosol. MNXR104612_c, encoded by Soil768D1|Soil768D1.peg.2107.
- 4 H+ + O-Succinylbenzoyl-CoA + CoA <-> Benzoyl-CoA + Succinyl-CoA in the cytosol. MNXR96324_c, encoded by Soil768D1|Soil768D1.peg.2669.
- 4 H+ + Benzoate + Succinyl-CoA <-> Benzoyl-CoA + Succinate in the cytosol. MNXR104614_c, encoded by Soil768D1|Soil768D1.peg.1784.
- Benzylsuccinate + Succinyl-CoA <-> Succinate + Benzylsuccinyl-CoA in the cytosol. MNXR138153_c, no gene assigned.
- Succinate + Propanoyl-CoA -> Propionate (n-C3:0) + Succinyl-CoA in the cytosol. MNXR103103_c, encoded by Soil768D1|Soil768D1.peg.979.
- CoA + Propionate (n-C3:0) + ATP -> ADP + Propanoyl-CoA + Phosphate in the cytosol. MNXR95221_c, no gene assigned.
- Propanoyl-CoA + Phosphate -> CoA + Propanoyl phosphate in the cytosol. MNXR102416_c, encoded by Soil768D1|Soil768D1.peg.703.
- Propanoyl phosphate + ADP <-> Propionate (n-C3:0) + ATP in the cytosol. MNXR95897_c, encoded by Soil768D1|Soil768D1.peg.2659.
- CoA + Propionate (n-C3:0) + ATP -> Diphosphate + AMP + Propanoyl-CoA in the cytosol. MNXR95222_c, encoded by Soil768D1|Soil768D1.peg.3866.
- CoA + 3 Oxo 2 methylpropanoate + NAD+ <-> NADH + CO2 + Propanoyl-CoA in the cytosol. MNXR101662_c, encoded by Soil768D1|Soil768D1.peg.2088 or Soil768D1|Soil768D1.peg.2090.
- CoA + ATP + Propionate <-> ADP + Propanoyl-CoA + Phosphate in the cytosol. MNXR106752_c, encoded by Soil768D1|Soil768D1.peg.3476.
- Succinate + Propanoyl-CoA <-> Propionate + Succinyl-CoA in the cytosol. MNXR123152_c, encoded by Soil768D1|Soil768D1.peg.5239 or Soil768D1|Soil768D1.peg.4092 or Soil768D1|Soil768D1.peg.5238.
- ATP + Propionate <-> Propanoyl phosphate + ADP in the cytosol. MNXR106946_c, encoded by Soil768D1|Soil768D1.peg.1034.
- CoA + ATP + Propionate -> Diphosphate + AMP + Propanoyl-CoA in the cytosol. MNXR106753_c, encoded by Soil768D1|Soil768D1.peg.42.
- Propanoyl-CoA + Electron-transferring flavoprotein <-> Acrylyl CoA + Reduced electron-transferring flavoprotein in the cytosol. MNXR139277_c, encoded by Soil768D1|Soil768D1.peg.5237.
- (R)-benzylsuccinyl-CoA + 2 Electron-transferring flavoprotein <-> E-Phenylitaconyl-CoA + 2 Reduced electron-transferring flavoprotein in the cytosol. MNXR139384_c, encoded by Soil768D1|Soil768D1.peg.2947.
- Glutaryl-CoA + Electron-transferring flavoprotein <-> (E)-glutaconyl-CoA + Reduced electron-transferring flavoprotein in the cytosol. MNXR113456_c, encoded by Soil768D1|Soil768D1.peg.791.
- cyclohexane-1-carbonyl-CoA + Electron-transferring flavoprotein <-> cyclohex-1-ene-1-carbonyl-CoA + Reduced electron-transferring flavoprotein in the cytosol. MNXR113928_c, encoded by Soil768D1|Soil768D1.peg.336 or Soil768D1|Soil768D1.peg.1775.
- H+ + cyclohexane-1-carbonyl-CoA + ETF-Oxidized <-> cyclohex-1-ene-1-carbonyl-CoA + ETF-Reduced in the cytosol. MNXR116210_c, encoded by Soil768D1|Soil768D1.peg.3305.
- H+ + H2O + CH32NH + ETF-Oxidized <-> methylamine + Formaldehyde + ETF-Reduced in the cytosol. MNXR114988_c, encoded by Soil768D1|Soil768D1.peg.2801 or Soil768D1|Soil768D1.peg.2346 or Soil768D1|Soil768D1.peg.5357 or Soil768D1|Soil768D1.peg.35 or Soil768D1|Soil768D1.peg.4753 or Soil768D1|Soil768D1.peg.5716 or Soil768D1|Soil768D1.peg.4759.
- H+ + Dodecanoyl-CoA (n-C12:0CoA) + ETF-Oxidized <-> Trans-Dodec-2-enoyl-CoA + ETF-Reduced in the cytosol. MNXR118590_c, encoded by Soil768D1|Soil768D1.peg.3786 or Soil768D1|Soil768D1.peg.838 or Soil768D1|Soil768D1.peg.2190 or Soil768D1|Soil768D1.peg.2785 or Soil768D1|Soil768D1.peg.423 or Soil768D1|Soil768D1.peg.3040.
- H+ + Hexanoyl CoA + ETF-Oxidized <-> Trans-Hex-2-enoyl-CoA + ETF-Reduced in the cytosol. MNXR118595_c, encoded by Soil768D1|Soil768D1.peg.1368.
- H+ + NADH + Trans-Hex-2-enoyl-CoA -> Hexanoyl-CoA (n-C6:0CoA) + NAD+ in the cytosol. MNXR95308_c, encoded by Soil768D1|Soil768D1.peg.3770 or Soil768D1|Soil768D1.peg.422 or Soil768D1|Soil768D1.peg.5379.
- Hexanoyl-CoA (n-C6:0CoA) + Acetyl-CoA <-> CoA + 3-Oxooctanoyl-CoA in the cytosol. MNXR95197_c, encoded by Soil768D1|Soil768D1.peg.2009 or Soil768D1|Soil768D1.peg.2692 or Soil768D1|Soil768D1.peg.2785.
- CoA + 3-Oxooctanoyl-CoA -> Acetyl-CoA + Hexanoyl CoA in the cytosol. MNXR109092_c, encoded by Soil768D1|Soil768D1.peg.3770 or Soil768D1|Soil768D1.peg.683 or Soil768D1|Soil768D1.peg.684 or Soil768D1|Soil768D1.peg.2786 or Soil768D1|Soil768D1.peg.4756 or Soil768D1|Soil768D1.peg.2187 or Soil768D1|Soil768D1.peg.5717 or Soil768D1|Soil768D1.peg.3303 or Soil768D1|Soil768D1.peg.4922 or Soil768D1|Soil768D1.peg.839 or Soil768D1|Soil768D1.peg.5392 or Soil768D1|Soil768D1.peg.2810 or Soil768D1|Soil768D1.peg.33.
- Acetoacetate + Acetyl-CoA -> Acetoacetyl-CoA + Acetate in the cytosol. MNXR95193_c, encoded by Soil768D1|Soil768D1.peg.2009 or Soil768D1|Soil768D1.peg.2160 or Soil768D1|Soil768D1.peg.2692 or Soil768D1|Soil768D1.peg.2785 or Soil768D1|Soil768D1.peg.3786 or Soil768D1|Soil768D1.peg.4360 or Soil768D1|Soil768D1.peg.686.
- 2 Acetyl-CoA <-> CoA + Acetoacetyl-CoA in the cytosol. MNXR95194_c, encoded by Soil768D1|Soil768D1.peg.2009 or Soil768D1|Soil768D1.peg.2692 or Soil768D1|Soil768D1.peg.2785 or Soil768D1|Soil768D1.peg.3786 or Soil768D1|Soil768D1.peg.423.
- Acetoacetyl-CoA + H2O + Acetyl-CoA -> H+ + CoA + Hydroxymethylglutaryl CoA in the cytosol. MNXR100660_c, encoded by Soil768D1|Soil768D1.peg.3766 or Soil768D1|Soil768D1.peg.4419.
- Hydroxymethylglutaryl CoA -> Acetoacetate + Acetyl-CoA in the cytosol. MNXR100662_c, encoded by Soil768D1|Soil768D1.peg.3427 or Soil768D1|Soil768D1.peg.4152 or Soil768D1|Soil768D1.peg.715.
- Acetoacetate + Succinyl-CoA -> Acetoacetyl-CoA + Succinate in the cytosol. MNXR102148_c, no gene assigned.
- Acetoacetyl-CoA + H2O -> H+ + CoA + Acetoacetate in the cytosol. MNXR106949_c, encoded by Soil768D1|Soil768D1.peg.1590.
- Acetoacetate + Butanoyl-CoA <-> Acetoacetyl-CoA + Butyrate in the cytosol. MNXR106951_c, encoded by Soil768D1|Soil768D1.peg.2960.
- H+ + Acetoacetyl-CoA + NADPH -> (S)-3-Hydroxybutanoyl-CoA + NADP+ in the cytosol. MNXR100565_c, encoded by Soil768D1|Soil768D1.peg.236.
- (S)-3-Hydroxybutanoyl-CoA <-> H2O + Crotonoyl-CoA in the cytosol. MNXR97883_c, no gene assigned.
- R 3 Hydroxybutanoyl CoA <-> H2O + Crotonoyl-CoA in the cytosol. MNXR107898_c, encoded by Soil768D1|Soil768D1.peg.3734.
- Crotonoyl-CoA + FADH2 -> H+ + Butanoyl-CoA + FAD in the cytosol. MNXR95302_c, encoded by Soil768D1|Soil768D1.peg.488.
- Butanoyl-CoA + Phosphate <-> CoA + Butanoyl phosphate in the cytosol. MNXR102390_c, encoded by Soil768D1|Soil768D1.peg.138 or Soil768D1|Soil768D1.peg.3767 or Soil768D1|Soil768D1.peg.3768.
- Butanoyl-CoA + Acetate <-> Acetyl-CoA + Butyrate in the cytosol. MNXR106854_c, encoded by Soil768D1|Soil768D1.peg.4330.
- Decanoyl-CoA (n-C10:0CoA) + Acetyl-CoA <-> CoA + 3-Oxododecanoyl-CoA in the cytosol. MNXR95199_c, encoded by Soil768D1|Soil768D1.peg.423.
- CoA + 3-Oxododecanoyl-CoA -> Acetyl-CoA + Decanoyl CoA in the cytosol. MNXR95200_c, encoded by Soil768D1|Soil768D1.peg.685 or Soil768D1|Soil768D1.peg.3038 or Soil768D1|Soil768D1.peg.2188 or Soil768D1|Soil768D1.peg.4766 or Soil768D1|Soil768D1.peg.2159 or Soil768D1|Soil768D1.peg.424.
- Dodecanoyl CoA n C120CoA + Acetyl-CoA <-> CoA + 3-Oxotetradecanoyl-CoA in the cytosol. MNXR95202_c, encoded by Soil768D1|Soil768D1.peg.2692 or Soil768D1|Soil768D1.peg.2785.
- CoA + 3-Oxotetradecanoyl-CoA -> Acetyl-CoA + Dodecanoyl-CoA (n-C12:0CoA) in the cytosol. MNXR95201_c, encoded by Soil768D1|Soil768D1.peg.3479.
- CoA + 3-Oxooctadecanoyl-CoA <-> Acetyl-CoA + Palmitoyl-CoA (n-C16:0CoA) in the cytosol. MNXR95204_c, encoded by Soil768D1|Soil768D1.peg.3481 or Soil768D1|Soil768D1.peg.3585 or Soil768D1|Soil768D1.peg.4422.
- CoA + Acetaldehyde + NAD+ <-> H+ + NADH + Acetyl-CoA in the cytosol. MNXR95210_c, spontaneous (no gene).
- Acetyl-CoA + ATP + Bicarbonate -> H+ + Malonyl-CoA + ADP + Phosphate in the cytosol. MNXR95219_c, encoded by Soil768D1|Soil768D1.peg.3858.
- 3 H+ + Malonyl-CoA + 2 NADPH + Octanoate (n-C8:0) -> CoA + CO2 + Decanoate (n-C10:0) + H2O + 2 NADP+ in the cytosol. MNXR99382_c, encoded by Soil768D1|Soil768D1.peg.4359 or Soil768D1|Soil768D1.peg.5721.
- Decanoate (n-C10:0) + ATP + Acyl carrier protein -> Diphosphate + AMP + Decanoyl-ACP (n-C10:0ACP) in the cytosol. MNXR95147_c, encoded by Soil768D1|Soil768D1.peg.237.
- H+ + Malonyl-[acyl-carrier protein] + Decanoyl-ACP (n-C10:0ACP) -> CO2 + 3-Oxododecanoyl-[acyl-carrier protein] + Acyl carrier protein in the cytosol. MNXR94955_c, no gene assigned.
- H+ + 3-Oxododecanoyl-[acyl-carrier protein] + NADPH <-> (R)-3-Hydroxydodecanoyl-[acyl-carrier protein] + NADP+ in the cytosol. MNXR94942_c, encoded by Soil768D1|Soil768D1.peg.1803 or Soil768D1|Soil768D1.peg.2796 or Soil768D1|Soil768D1.peg.5719.
- (R)-3-Hydroxydodecanoyl-[acyl-carrier protein] -> H2O + Trans-Dodec-2-enoyl-[acyl-carrier protein] in the cytosol. MNXR94877_c, no gene assigned.
- H+ + NADH + Trans-Dodec-2-enoyl-[acyl-carrier protein] -> NAD+ + Dodecanoyl-ACP (n-C12:0ACP) in the cytosol. MNXR97847_c, encoded by Soil768D1|Soil768D1.peg.117.
- H2O + Dodecanoyl-ACP (n-C12:0ACP) -> H+ + Dodecanoate (n-C12:0) + Acyl carrier protein in the cytosol. MNXR99087_c, encoded by Soil768D1|Soil768D1.peg.5721.
- Dodecanoate (n-C12:0) + ATP + Acyl carrier protein -> Diphosphate + AMP + Dodecanoyl-ACP (n-C12:0ACP) in the cytosol. MNXR95146_c, encoded by Soil768D1|Soil768D1.peg.237.
- 3 H+ + Malonyl-[acyl-carrier protein] + 2 NADPH + Dodecanoyl-ACP (n-C12:0ACP) -> CO2 + H2O + 2 NADP+ + Myristoyl-ACP (n-C14:0ACP) + Acyl carrier protein in the cytosol. MNXR99392_c, encoded by (Soil768D1|Soil768D1.peg.2164 and Soil768D1|Soil768D1.peg.5299) or (Soil768D1|Soil768D1.peg.2164 and Soil768D1|Soil768D1.peg.68).
- H+ + Myristoyl-ACP (n-C14:0ACP) + Phosphate -> Tetradecanoyl-phosphate (n-C14:0) + Acyl carrier protein in the cytosol. MNXR95396_c, encoded by Soil768D1|Soil768D1.peg.234 or Soil768D1|Soil768D1.peg.237.
- Tetradecanoyl-phosphate (n-C14:0) + Glycerol 3-phosphate -> H+ + 1-tetradecanoyl-sn-glycerol 3-phosphate + Phosphate in the cytosol. MNXR95870_c, encoded by Soil768D1|Soil768D1.peg.3279 or Soil768D1|Soil768D1.peg.5017.
- 1-tetradecanoyl-sn-glycerol 3-phosphate + Myristoyl-ACP (n-C14:0ACP) -> 1,2-ditetradecanoyl-sn-glycerol 3-phosphate + Acyl carrier protein in the cytosol. MNXR95559_c, no gene assigned.
- H+ + 1,2-ditetradecanoyl-sn-glycerol 3-phosphate + CTP -> Diphosphate + CDP-1,2-ditetradecanoylglycerol in the cytosol. MNXR97155_c, no gene assigned.
- CDP-1,2-ditetradecanoylglycerol + Glycerol 3-phosphate -> H+ + CMP + Phosphatidylglycerophosphate (ditetradecanoyl, n-C14:0) in the cytosol. MNXR102590_c, no gene assigned.
- CDP-1,2-ditetradecanoylglycerol + L-Serine -> H+ + CMP + Phosphatidylserine (ditetradecanoyl, n-C14:0) in the cytosol. MNXR103267_c, encoded by Soil768D1|Soil768D1.peg.5726.
- H+ + Phosphatidylserine (ditetradecanoyl, n-C14:0) -> CO2 + Phosphatidylethanolamine (ditetradecanoyl, n-C14:0) in the cytosol. MNXR103230_c, no gene assigned.
- Tetradecanoate (n-C14:0) + ATP + Acyl carrier protein -> Diphosphate + AMP + Myristoyl-ACP (n-C14:0ACP) in the cytosol. MNXR95138_c, encoded by Soil768D1|Soil768D1.peg.237.
- H2O + Myristoyl-ACP (n-C14:0ACP) -> H+ + Tetradecanoate (n-C14:0) + Acyl carrier protein in the cytosol. MNXR99089_c, encoded by Soil768D1|Soil768D1.peg.5721.
- Tetradecanoate (n-C14:0) + ATP + 2-Acyl-sn-glycero-3-phosphoglycerol (n-C14:0) -> Diphosphate + AMP + Phosphatidylglycerol (ditetradecanoyl, n-C14:0) in the cytosol. MNXR94772_c, no gene assigned.
- CoA + Tetradecanoate (n-C14:0) + ATP -> Diphosphate + AMP + Tetradecanoyl-CoA (n-C14:0CoA) in the cytosol. MNXR99145_c, encoded by Soil768D1|Soil768D1.peg.2315 or Soil768D1|Soil768D1.peg.3305 or Soil768D1|Soil768D1.peg.3769 or Soil768D1|Soil768D1.peg.4339 or Soil768D1|Soil768D1.peg.4383.
- Tetradecanoyl-CoA (n-C14:0CoA) + FAD <-> FADH2 + Trans-Tetradec-2-enoyl-CoA in the cytosol. MNXR95300_c, encoded by Soil768D1|Soil768D1.peg.3115 or Soil768D1|Soil768D1.peg.3303 or Soil768D1|Soil768D1.peg.4362 or Soil768D1|Soil768D1.peg.4363 or Soil768D1|Soil768D1.peg.5718.
- Tetradecenoyl-CoA (n-C14:1CoA) <-> Trans-Tetradec-2-enoyl-CoA in the cytosol. MNXR96940_c, encoded by Soil768D1|Soil768D1.peg.2156 or Soil768D1|Soil768D1.peg.2189 or Soil768D1|Soil768D1.peg.3039 or Soil768D1|Soil768D1.peg.3399 or Soil768D1|Soil768D1.peg.38 or Soil768D1|Soil768D1.peg.43 or Soil768D1|Soil768D1.peg.648.
- H2O + Tetradecanoyl-CoA (n-C14:0CoA) -> H+ + CoA + Tetradecanoate (n-C14:0) in the cytosol. MNXR99129_c, encoded by Soil768D1|Soil768D1.peg.4142.
- 7 CoA + Tetradecanoate (n-C14:0) + 6 H2O + ATP + 6 FAD + 6 NAD+ -> 6 H+ + 6 NADH + Diphosphate + AMP + 7 Acetyl-CoA + 6 FADH2 in the cytosol. MNXR99245_c, encoded by Soil768D1|Soil768D1.peg.3038.
- Acetyl-CoA + L-Glutamate -> H+ + CoA + N-Acetyl-L-glutamate in the cytosol. MNXR95259_c, encoded by Soil768D1|Soil768D1.peg.3106 or Soil768D1|Soil768D1.peg.3510 or Soil768D1|Soil768D1.peg.3800 or Soil768D1|Soil768D1.peg.4092 or Soil768D1|Soil768D1.peg.5611 or (Soil768D1|Soil768D1.peg.5238 and Soil768D1|Soil768D1.peg.5239).
- ATP + N-Acetyl-L-glutamate -> N-Acetyl-L-glutamyl 5-phosphate + ADP in the cytosol. MNXR95256_c, encoded by Soil768D1|Soil768D1.peg.2394 or Soil768D1|Soil768D1.peg.4960.
- H+ + N-Acetyl-L-glutamyl 5-phosphate + NADPH -> N-Acetyl-L-glutamate 5-semialdehyde + NADP+ + Phosphate in the cytosol. MNXR95530_c, encoded by Soil768D1|Soil768D1.peg.4828.
- 2-Oxoglutarate + N2-Acetyl-L-ornithine <-> N-Acetyl-L-glutamate 5-semialdehyde + L-Glutamate in the cytosol. MNXR95388_c, encoded by Soil768D1|Soil768D1.peg.234 or Soil768D1|Soil768D1.peg.237.
- N-Acetyl-L-glutamate 5-semialdehyde + H2O -> L-Glutamate 5-semialdehyde + Acetate in the cytosol. MNXR101860_c, encoded by Soil768D1|Soil768D1.peg.1411.
- L-Glutamate 5-semialdehyde -> H+ + 1-Pyrroline-5-carboxylate + H2O in the cytosol. MNXR99897_c, encoded by Soil768D1|Soil768D1.peg.1131.
- 1-Pyrroline-5-carboxylate + 2 H2O + NAD+ -> H+ + NADH + L-Glutamate in the cytosol. MNXR102301_c, encoded by Soil768D1|Soil768D1.peg.1507 or Soil768D1|Soil768D1.peg.2082 or Soil768D1|Soil768D1.peg.955.
- 2-Oxoglutarate + L-Alanine <-> Pyruvate + L-Glutamate in the cytosol. MNXR95698_c, encoded by Soil768D1|Soil768D1.peg.1365.
- H+ + 2-Oxobutanoate + Pyruvate -> (S)-2-Aceto-2-hydroxybutanoate + CO2 in the cytosol. MNXR95260_c, encoded by Soil768D1|Soil768D1.peg.1945.
- H+ + (S)-2-Aceto-2-hydroxybutanoate + NADPH -> (R)-2,3-Dihydroxy-3-methylpentanoate + NADP+ in the cytosol. MNXR100902_c, encoded by Soil768D1|Soil768D1.peg.5237.
- (R)-2,3-Dihydroxy-3-methylpentanoate -> H2O + (S)-3-Methyl-2-oxopentanoate in the cytosol. MNXR97359_c, encoded by Soil768D1|Soil768D1.peg.4321.
- CoA + (S)-3-Methyl-2-oxopentanoate + NAD+ -> NADH + CO2 + 2-Methylbutanoyl-CoA in the cytosol. MNXR102174_c, spontaneous (no gene).
- O2 + 2 2-Methylbutanoyl-CoA -> 2 H2O + 2 Trans-2-Methylbut-2-enoyl-CoA in the cytosol. MNXR95309_c, encoded by Soil768D1|Soil768D1.peg.3115 or Soil768D1|Soil768D1.peg.3303 or Soil768D1|Soil768D1.peg.4362 or Soil768D1|Soil768D1.peg.4363 or Soil768D1|Soil768D1.peg.5718.
- H2O + Trans-2-Methylbut-2-enoyl-CoA -> (S)-3-Hydroxy-2-methylbutyryl-CoA in the cytosol. MNXR97894_c, encoded by Soil768D1|Soil768D1.peg.1579.
- (S)-3-Hydroxy-2-methylbutyryl-CoA + NAD+ <-> H+ + NADH + 2-Methyl-3-acetoacetyl-CoA in the cytosol. MNXR100550_c, encoded by Soil768D1|Soil768D1.peg.424.
- CoA + 2-Methyl-3-acetoacetyl-CoA -> Acetyl-CoA + Propanoyl-CoA in the cytosol. MNXR95195_c, no gene assigned.
- Acetyl-CoA + Acyl carrier protein <-> CoA + Acetyl-ACP in the cytosol. MNXR95376_c, encoded by Soil768D1|Soil768D1.peg.1286.
- Acetyl-ACP + Malonyl-[acyl-carrier protein] -> Acetoacetyl-ACP + CO2 + Acyl carrier protein in the cytosol. MNXR100912_c, encoded by Soil768D1|Soil768D1.peg.733.
- H+ + Acetoacetyl-ACP + NADPH <-> NADP+ + (3R)-3-Hydroxyacyl-[acyl-carrier protein] in the cytosol. MNXR94950_c, encoded by Soil768D1|Soil768D1.peg.1803 or Soil768D1|Soil768D1.peg.2796 or Soil768D1|Soil768D1.peg.5719.
- (3R)-3-Hydroxyacyl-[acyl-carrier protein] -> H2O + But-2-enoyl-[acyl-carrier protein] in the cytosol. MNXR94885_c, no gene assigned.
- H+ + NADH + But-2-enoyl-[acyl-carrier protein] -> NAD+ + Butyryl-ACP (n-C4:0ACP) in the cytosol. MNXR97863_c, encoded by Soil768D1|Soil768D1.peg.117.
- H+ + Malonyl-[acyl-carrier protein] + Butyryl-ACP (n-C4:0ACP) -> CO2 + 3-Oxohexanoyl-[acyl-carrier protein] + Acyl carrier protein in the cytosol. MNXR94963_c, no gene assigned.
- H+ + 3-Oxohexanoyl-[acyl-carrier protein] + NADPH <-> (R)-3-Hydroxyhexanoyl-[acyl-carrier protein] + NADP+ in the cytosol. MNXR94952_c, no gene assigned.
- (R)-3-Hydroxyhexanoyl-[acyl-carrier protein] -> H2O + Trans-Hex-2-enoyl-[acyl-carrier protein] in the cytosol. MNXR94887_c, no gene assigned.
- H+ + NADH + Trans-Hex-2-enoyl-[acyl-carrier protein] -> NAD+ + Hexanoyl-ACP (n-C6:0ACP) in the cytosol. MNXR97865_c, encoded by Soil768D1|Soil768D1.peg.117.
- H+ + Malonyl-[acyl-carrier protein] + Hexanoyl-ACP (n-C6:0ACP) -> CO2 + 3-Oxooctanoyl-[acyl-carrier protein] + Acyl carrier protein in the cytosol. MNXR94964_c, encoded by Soil768D1|Soil768D1.peg.2160 or Soil768D1|Soil768D1.peg.3786.
- H+ + 2 3-Oxooctanoyl-[acyl-carrier protein] + NADPH -> 2 (R)-3-Hydroxyoctanoyl-[acyl-carrier protein] + NADP+ in the cytosol. MNXR94953_c, encoded by Soil768D1|Soil768D1.peg.883.
- (R)-3-Hydroxyoctanoyl-[acyl-carrier protein] -> H2O + Trans-Oct-2-enoyl-[acyl-carrier protein] in the cytosol. MNXR94888_c, encoded by Soil768D1|Soil768D1.peg.165.
- H+ + NADH + Trans-Oct-2-enoyl-[acyl-carrier protein] -> NAD+ + Octanoyl-ACP (n-C8:0ACP) in the cytosol. MNXR97867_c, encoded by Soil768D1|Soil768D1.peg.2156 or Soil768D1|Soil768D1.peg.2189 or Soil768D1|Soil768D1.peg.3039 or Soil768D1|Soil768D1.peg.3399 or Soil768D1|Soil768D1.peg.38 or Soil768D1|Soil768D1.peg.43.
- H+ + Malonyl-[acyl-carrier protein] + Octanoyl-ACP (n-C8:0ACP) -> CO2 + 3-Oxodecanoyl-[acyl-carrier protein] + Acyl carrier protein in the cytosol. MNXR94954_c, no gene assigned.
- H+ + 2 3-Oxodecanoyl-[acyl-carrier protein] + NADPH -> NADP+ + 2 (R)-3-Hydroxydecanoyl-[acyl-carrier protein] in the cytosol. MNXR94941_c, encoded by Soil768D1|Soil768D1.peg.5184 or Soil768D1|Soil768D1.peg.5185 or Soil768D1|Soil768D1.peg.5452 or Soil768D1|Soil768D1.peg.5453.
- (R)-3-Hydroxydecanoyl-[acyl-carrier protein] -> H2O + Trans-Dec-2-enoyl-[acyl-carrier protein] in the cytosol. MNXR94876_c, no gene assigned.
- H+ + NADH + Trans-Dec-2-enoyl-[acyl-carrier protein] -> NAD+ + Decanoyl-ACP (n-C10:0ACP) in the cytosol. MNXR97845_c, encoded by Soil768D1|Soil768D1.peg.117.
- 3 H+ + Malonyl-[acyl-carrier protein] + 2 NADPH + Decanoyl-ACP (n-C10:0ACP) -> CO2 + H2O + 2 NADP+ + Dodecanoyl-ACP (n-C12:0ACP) + Acyl carrier protein in the cytosol. MNXR99388_c, encoded by (Soil768D1|Soil768D1.peg.2164 and Soil768D1|Soil768D1.peg.5299) or (Soil768D1|Soil768D1.peg.2164 and Soil768D1|Soil768D1.peg.68).
- 2 H+ + Malonyl-[acyl-carrier protein] + NADPH + Dodecanoyl-ACP (n-C12:0ACP) -> CO2 + Cis-tetradec-7-enoyl-[acyl-carrier protein] (n-C14:1) + H2O + NADP+ + Acyl carrier protein in the cytosol. MNXR99417_c, encoded by (Soil768D1|Soil768D1.peg.2164 and Soil768D1|Soil768D1.peg.5299) or (Soil768D1|Soil768D1.peg.2164 and Soil768D1|Soil768D1.peg.68).
- H+ + Cis-tetradec-7-enoyl-[acyl-carrier protein] (n-C14:1) + Malonyl-[acyl-carrier protein] -> CO2 + 3-oxo-cis-palm-9-eoyl-[acyl-carrier protein] + Acyl carrier protein in the cytosol. MNXR94960_c, no gene assigned.
- H+ + NADPH + 3-oxo-cis-palm-9-eoyl-[acyl-carrier protein] -> NADP+ + (R)-3-hydroxy-cis-palm-9-eoyl-[acyl-carrier protein] in the cytosol. MNXR94947_c, encoded by Soil768D1|Soil768D1.peg.1803 or Soil768D1|Soil768D1.peg.2796 or Soil768D1|Soil768D1.peg.5719.
- (R)-3-hydroxy-cis-palm-9-eoyl-[acyl-carrier protein] -> H2O + Trans-3-cis-9-palmitoleoyl-[acyl-carrier protein] in the cytosol. MNXR94882_c, no gene assigned.
- H+ + NADH + Trans-3-cis-9-palmitoleoyl-[acyl-carrier protein] -> NAD+ + Cis-hexadec-9-enoyl-[acyl-carrier protein] (n-C16:1) in the cytosol. MNXR97857_c, encoded by Soil768D1|Soil768D1.peg.117.
- H+ + Malonyl-[acyl-carrier protein] + Cis-hexadec-9-enoyl-[acyl-carrier protein] (n-C16:1) -> CO2 + 3-oxo-cis-vacc-11-enoyl-[acyl-carrier protein] + Acyl carrier protein in the cytosol. MNXR94962_c, no gene assigned.
- H+ + NADPH + 3-oxo-cis-vacc-11-enoyl-[acyl-carrier protein] -> NADP+ + (R)-3-hydroxy-cis-vacc-11-enoyl-[acyl-carrier protein] in the cytosol. MNXR94949_c, encoded by Soil768D1|Soil768D1.peg.1803 or Soil768D1|Soil768D1.peg.2796 or Soil768D1|Soil768D1.peg.5719.
- (R)-3-hydroxy-cis-vacc-11-enoyl-[acyl-carrier protein] -> H2O + Trans-3-cis-11-vacceoyl-[acyl-carrier protein] in the cytosol. MNXR94884_c, no gene assigned.
- H+ + NADH + Trans-3-cis-11-vacceoyl-[acyl-carrier protein] -> NAD+ + Cis-octadec-11-enoyl-[acyl-carrier protein] (n-C18:1) in the cytosol. MNXR97861_c, encoded by Soil768D1|Soil768D1.peg.117.
- H+ + Cis-octadec-11-enoyl-[acyl-carrier protein] (n-C18:1) + Phosphate -> Octadecanoyl-phosphate (n-C18:1) + Acyl carrier protein in the cytosol. MNXR95401_c, encoded by Soil768D1|Soil768D1.peg.3142 or Soil768D1|Soil768D1.peg.5795.
- Octadecanoyl-phosphate (n-C18:1) + Glycerol 3-phosphate -> H+ + Phosphate + 1-octadec-11-enoyl-sn-glycerol 3-phosphate in the cytosol. MNXR95875_c, encoded by Soil768D1|Soil768D1.peg.3620.
- Cis-octadec-11-enoyl-[acyl-carrier protein] (n-C18:1) + 1-octadec-11-enoyl-sn-glycerol 3-phosphate -> 1,2-dioctadec-11-enoyl-sn-glycerol 3-phosphate + Acyl carrier protein in the cytosol. MNXR95567_c, encoded by Soil768D1|Soil768D1.peg.3269.
- H+ + CTP + 1,2-dioctadec-11-enoyl-sn-glycerol 3-phosphate -> Diphosphate + CDP-1,2-dioctadec-11-enoylglycerol in the cytosol. MNXR97161_c, spontaneous (no gene).
- CDP-1,2-dioctadec-11-enoylglycerol + Glycerol 3-phosphate -> H+ + CMP + Phosphatidylglycerophosphate (dioctadec-11-enoyl, n-C18:1) in the cytosol. MNXR102596_c, encoded by Soil768D1|Soil768D1.peg.2154 or (Soil768D1|Soil768D1.peg.2151 and Soil768D1|Soil768D1.peg.2154) or (Soil768D1|Soil768D1.peg.2151 and Soil768D1|Soil768D1.peg.2153 and Soil768D1|Soil768D1.peg.2154) or (Soil768D1|Soil768D1.peg.1023 and Soil768D1|Soil768D1.peg.1231 and Soil768D1|Soil768D1.peg.2916 and Soil768D1|Soil768D1.peg.3976).
- ATP + Tetradecenoate (n-C14:1) + Acyl carrier protein -> Diphosphate + AMP + Cis-tetradec-7-enoyl-[acyl-carrier protein] (n-C14:1) in the cytosol. MNXR95141_c, encoded by Soil768D1|Soil768D1.peg.237.
- H+ + Cis-tetradec-7-enoyl-[acyl-carrier protein] (n-C14:1) + Phosphate -> Tetradecanoyl-phosphate (n-C14:1) + Acyl carrier protein in the cytosol. MNXR95397_c, encoded by Soil768D1|Soil768D1.peg.234 or Soil768D1|Soil768D1.peg.237.
- Tetradecanoyl-phosphate (n-C14:1) + Glycerol 3-phosphate -> H+ + Phosphate + 1-tetradec-7-enoyl-sn-glycerol 3-phosphate in the cytosol. MNXR95871_c, encoded by Soil768D1|Soil768D1.peg.3279 or Soil768D1|Soil768D1.peg.5017.
- Cis-tetradec-7-enoyl-[acyl-carrier protein] (n-C14:1) + 1-tetradec-7-enoyl-sn-glycerol 3-phosphate -> 1,2-ditetradec-7-enoyl-sn-glycerol 3-phosphate + Acyl carrier protein in the cytosol. MNXR95560_c, encoded by Soil768D1|Soil768D1.peg.1034.
- H+ + CTP + 1,2-ditetradec-7-enoyl-sn-glycerol 3-phosphate -> Diphosphate + CDP-1,2-ditetradec-7-enoylglycerol in the cytosol. MNXR97156_c, encoded by Soil768D1|Soil768D1.peg.1933.
- CDP-1,2-ditetradec-7-enoylglycerol + Glycerol 3-phosphate -> H+ + CMP + Phosphatidylglycerophosphate (ditetradec-7-enoyl, n-C14:1) in the cytosol. MNXR102591_c, no gene assigned.
- CDP-1,2-ditetradec-7-enoylglycerol + L-Serine -> H+ + CMP + Phosphatidylserine (ditetradec-7-enoyl, n-C14:1) in the cytosol. MNXR103268_c, encoded by Soil768D1|Soil768D1.peg.1517 or Soil768D1|Soil768D1.peg.5726.
- H+ + Phosphatidylserine (ditetradec-7-enoyl, n-C14:1) -> CO2 + Phosphatidylethanolamine (ditetradec-7-enoyl, n-C14:1) in the cytosol. MNXR103231_c, no gene assigned.
- Hexadecanoate (n-C16:0) + ATP + Acyl carrier protein -> Diphosphate + AMP + Palmitoyl-ACP (n-C16:0ACP) in the cytosol. MNXR95142_c, encoded by Soil768D1|Soil768D1.peg.237.
- H+ + Palmitoyl-ACP (n-C16:0ACP) + Phosphate -> Hexadecanoyl-phosphate (n-C16:0) + Acyl carrier protein in the cytosol. MNXR95398_c, encoded by Soil768D1|Soil768D1.peg.234 or Soil768D1|Soil768D1.peg.237.
- Hexadecanoyl-phosphate (n-C16:0) + Glycerol 3-phosphate -> H+ + Phosphate + 1-hexadecanoyl-sn-glycerol 3-phosphate in the cytosol. MNXR95872_c, encoded by Soil768D1|Soil768D1.peg.3279 or Soil768D1|Soil768D1.peg.5017.
- Palmitoyl-ACP (n-C16:0ACP) + 1-hexadecanoyl-sn-glycerol 3-phosphate -> 1,2-dihexadecanoyl-sn-glycerol 3-phosphate + Acyl carrier protein in the cytosol. MNXR95561_c, encoded by Soil768D1|Soil768D1.peg.1034.
- H+ + 1,2-dihexadecanoyl-sn-glycerol 3-phosphate + CTP -> Diphosphate + CDP-1,2-dihexadecanoylglycerol in the cytosol. MNXR97157_c, encoded by Soil768D1|Soil768D1.peg.1933.
- CDP-1,2-dihexadecanoylglycerol + Glycerol 3-phosphate -> H+ + CMP + Phosphatidylglycerophosphate (dihexadecanoyl, n-C16:0) in the cytosol. MNXR102592_c, no gene assigned.
- CDP-1,2-dihexadecanoylglycerol + L-Serine -> H+ + CMP + Phosphatidylserine (dihexadecanoyl, n-C16:0) in the cytosol. MNXR103269_c, encoded by Soil768D1|Soil768D1.peg.1517 or Soil768D1|Soil768D1.peg.5726.
- H+ + Phosphatidylserine (dihexadecanoyl, n-C16:0) -> CO2 + Phosphatidylethanolamine (dihexadecanoyl, n-C16:0) in the cytosol. MNXR103232_c, no gene assigned.
- ATP + Acyl carrier protein + Hexadecenoate (n-C16:1) -> Diphosphate + AMP + Cis-hexadec-9-enoyl-[acyl-carrier protein] (n-C16:1) in the cytosol. MNXR95143_c, encoded by Soil768D1|Soil768D1.peg.237.
- H+ + Cis-hexadec-9-enoyl-[acyl-carrier protein] (n-C16:1) + Phosphate -> Hexadecanoyl-phosphate (n-C16:1) + Acyl carrier protein in the cytosol. MNXR95399_c, encoded by Soil768D1|Soil768D1.peg.234 or Soil768D1|Soil768D1.peg.237.
- Hexadecanoyl-phosphate (n-C16:1) + Glycerol 3-phosphate -> H+ + Phosphate + 1-hexadec-9-enoyl-sn-glycerol 3-phosphate in the cytosol. MNXR95873_c, encoded by Soil768D1|Soil768D1.peg.3279 or Soil768D1|Soil768D1.peg.5017.
- Cis-hexadec-9-enoyl-[acyl-carrier protein] (n-C16:1) + 1-hexadec-9-enoyl-sn-glycerol 3-phosphate -> 1,2-dihexadec-9-enoyl-sn-glycerol 3-phosphate + Acyl carrier protein in the cytosol. MNXR95564_c, encoded by Soil768D1|Soil768D1.peg.1034.
- H+ + CTP + 1,2-dihexadec-9-enoyl-sn-glycerol 3-phosphate -> Diphosphate + CDP-1,2-dihexadec-9-enoylglycerol in the cytosol. MNXR97159_c, encoded by Soil768D1|Soil768D1.peg.1933.
- CDP-1,2-dihexadec-9-enoylglycerol + Glycerol 3-phosphate -> H+ + CMP + Phosphatidylglycerophosphate (dihexadec-9-enoyl, n-C16:1) in the cytosol. MNXR102594_c, no gene assigned.
- CDP-1,2-dihexadec-9-enoylglycerol + L-Serine -> H+ + CMP + Phosphatidylserine (dihexadec-9-enoyl, n-C16:1) in the cytosol. MNXR103270_c, encoded by Soil768D1|Soil768D1.peg.1517 or Soil768D1|Soil768D1.peg.5726.
- H+ + Phosphatidylserine (dihexadec-9-enoyl, n-C16:1) -> CO2 + Phosphatidylethanolamine (dihexadec-9enoyl, n-C16:1) in the cytosol. MNXR103233_c, no gene assigned.
- ATP + Octadecenoate (n-C18:1) + Acyl carrier protein -> Diphosphate + AMP + Cis-octadec-11-enoyl-[acyl-carrier protein] (n-C18:1) in the cytosol. MNXR95144_c, encoded by Soil768D1|Soil768D1.peg.237.
- Glycerol 3-phosphate + Cis-octadec-11-enoyl-[acyl-carrier protein] (n-C18:1) -> 1-octadec-11-enoyl-sn-glycerol 3-phosphate + Acyl carrier protein in the cytosol. MNXR99862_c, encoded by Soil768D1|Soil768D1.peg.4411.
- H2O + 1-octadec-11-enoyl-sn-glycerol 3-phosphate <-> 2 H+ + octadecenoate + Glycerol 3-phosphate in the cytosol. MNXR135846_c, encoded by Soil768D1|Soil768D1.peg.5726 or Soil768D1|Soil768D1.peg.1517.
- H2O + L 2 Lysophosphatidylethanolamine <-> H+ + octadecenoate + Glycerophosphoethanolamine in the cytosol. MNXR142316_c, encoded by Soil768D1|Soil768D1.peg.1317 or (Soil768D1|Soil768D1.peg.4287 and Soil768D1|Soil768D1.peg.4288) or (Soil768D1|Soil768D1.peg.1318 and Soil768D1|Soil768D1.peg.1315 and Soil768D1|Soil768D1.peg.4286) or Soil768D1|Soil768D1.peg.1316.
- H2O + 2-Acyl-sn-glycero-3-phosphoethanolamine (n-C16:0) <-> H+ + Hexadecanoate (n-C16:0) + Glycerophosphoethanolamine in the cytosol. MNXR142327_c, encoded by Soil768D1|Soil768D1.peg.4454 or Soil768D1|Soil768D1.peg.2898 or Soil768D1|Soil768D1.peg.2796 or Soil768D1|Soil768D1.peg.2789 or Soil768D1|Soil768D1.peg.2614 or Soil768D1|Soil768D1.peg.68 or Soil768D1|Soil768D1.peg.3801 or Soil768D1|Soil768D1.peg.3456 or Soil768D1|Soil768D1.peg.5299 or Soil768D1|Soil768D1.peg.2613 or Soil768D1|Soil768D1.peg.5618 or Soil768D1|Soil768D1.peg.2008 or Soil768D1|Soil768D1.peg.5509 or Soil768D1|Soil768D1.peg.373 or Soil768D1|Soil768D1.peg.1803 or Soil768D1|Soil768D1.peg.3684 or Soil768D1|Soil768D1.peg.2015 or Soil768D1|Soil768D1.peg.236 or Soil768D1|Soil768D1.peg.3304 or Soil768D1|Soil768D1.peg.3090 or Soil768D1|Soil768D1.peg.4190 or Soil768D1|Soil768D1.peg.5719 or Soil768D1|Soil768D1.peg.2037 or Soil768D1|Soil768D1.peg.2787 or Soil768D1|Soil768D1.peg.2819.
- Hexadecanoate (n-C16:0) + ATP + 2-Acyl-sn-glycero-3-phosphoglycerol (n-C16:0) -> Diphosphate + AMP + Phosphatidylglycerol (dihexadecanoyl, n-C16:0) in the cytosol. MNXR94774_c, no gene assigned.
- Hexadecanoate (n-C16:0) + CoA + ATP -> Diphosphate + AMP + Palmitoyl-CoA (n-C16:0CoA) in the cytosol. MNXR99153_c, encoded by Soil768D1|Soil768D1.peg.2315 or Soil768D1|Soil768D1.peg.3305 or Soil768D1|Soil768D1.peg.3769 or Soil768D1|Soil768D1.peg.4339 or Soil768D1|Soil768D1.peg.4383.
- FAD + Palmitoyl-CoA (n-C16:0CoA) <-> FADH2 + Trans-Hexadec-2-enoyl-CoA in the cytosol. MNXR95301_c, encoded by Soil768D1|Soil768D1.peg.3115 or Soil768D1|Soil768D1.peg.3303 or Soil768D1|Soil768D1.peg.4362 or Soil768D1|Soil768D1.peg.4363 or Soil768D1|Soil768D1.peg.5718.
- Hexadecenoyl-CoA (n-C16:1CoA) <-> Trans-Hexadec-2-enoyl-CoA in the cytosol. MNXR96941_c, encoded by Soil768D1|Soil768D1.peg.2156 or Soil768D1|Soil768D1.peg.2189 or Soil768D1|Soil768D1.peg.3039 or Soil768D1|Soil768D1.peg.3399 or Soil768D1|Soil768D1.peg.38 or Soil768D1|Soil768D1.peg.43 or Soil768D1|Soil768D1.peg.648.
- H2O + Trans-Hexadec-2-enoyl-CoA -> (S)-3-Hydroxyhexadecanoyl-CoA in the cytosol. MNXR97892_c, encoded by Soil768D1|Soil768D1.peg.3786 or Soil768D1|Soil768D1.peg.838 or Soil768D1|Soil768D1.peg.2190 or Soil768D1|Soil768D1.peg.2785 or Soil768D1|Soil768D1.peg.423 or Soil768D1|Soil768D1.peg.3040.
- NAD+ + (S)-3-Hydroxyhexadecanoyl-CoA -> H+ + NADH + 3-Oxohexadecanoyl-CoA in the cytosol. MNXR100548_c_2, encoded by Soil768D1|Soil768D1.peg.648.
- CoA + 3-Oxohexadecanoyl-CoA -> Acetyl-CoA + Tetradecanoyl-CoA (n-C14:0CoA) in the cytosol. MNXR95203_c, encoded by Soil768D1|Soil768D1.peg.3035.
- 2 H+ + 2 NADH + Acetyl-CoA -> CoA + Ethanol + 2 NAD+ in the cytosol. MNXR95226_c, encoded by Soil768D1|Soil768D1.peg.3959.
- Hydrogen peroxide + Ethanol -> 2 H2O + Acetaldehyde in the cytosol. MNXR96457_c, encoded by Soil768D1|Soil768D1.peg.4244.
- H+ + NADH + Acetaldehyde -> Ethanol + NAD+ in the cytosol. MNXR95725_c, encoded by Soil768D1|Soil768D1.peg.1365 or Soil768D1|Soil768D1.peg.4003 or Soil768D1|Soil768D1.peg.4422.
- H2O + Acetaldehyde + NAD+ -> 2 H+ + NADH + Acetate in the cytosol. MNXR95749_c, encoded by Soil768D1|Soil768D1.peg.2158 or Soil768D1|Soil768D1.peg.3469.
- Acetate + ATP <-> Acetyl phosphate + ADP in the cytosol. MNXR95269_c, encoded by Soil768D1|Soil768D1.peg.3106 or Soil768D1|Soil768D1.peg.3510 or Soil768D1|Soil768D1.peg.3800 or Soil768D1|Soil768D1.peg.4092 or Soil768D1|Soil768D1.peg.5611 or (Soil768D1|Soil768D1.peg.5238 and Soil768D1|Soil768D1.peg.5239).
- Acetyl-CoA + Phosphate <-> CoA + Acetyl phosphate in the cytosol. MNXR103319_c, no gene assigned.
- CoA + Acetate + ATP -> Diphosphate + AMP + Acetyl-CoA in the cytosol. MNXR95413_c, encoded by Soil768D1|Soil768D1.peg.1973 or Soil768D1|Soil768D1.peg.3858.